Biotin metabolism in Brevibacterium linens BL2
Subsystem of AGORA 1.03 Brevibacterium linens BL2, a genome-scale metabolic model of Brevibacterium linens BL2. It holds 7 reactions and 11 genes.

- L-alanine + H+ + Pimeloyl-CoA ⇌ 8-Amino-7-oxononanoate + CO2 + CoA in the cytosol. 8-amino-7-oxononanoate synthase (EC 2.3.1.47), encoded by g.878.peg.3668.
- 8-Amino-7-oxononanoate + S-Adenosyl-L-methionine ⇌ S-Adenosyl-4-methylthio-2-oxobutanoate + 7,8-Diaminononanoate in the cytosol. adenosylmethionine-8-amino-7-oxononanoate transaminase (EC 2.6.1.62), encoded by 321955.3.peg.89.
- ATP + CO2 + 7,8-Diaminononanoate → ADP + Dethiobiotin + 3 H+ + phosphate in the cytosol. dethiobiotin synthase (EC 6.3.3.3), encoded by 321955.3.peg.87.
- S-Adenosyl-L-methionine + Dethiobiotin + Sulfur → Biotin + 5-Deoxyadenosine + H+ + L-methionine in the cytosol. Biotin synthase (EC 2.8.1.6), encoded by 321955.3.peg.2059 or 321955.3.peg.90.
- L-alanine + H+ + Pimeloyl-ACP ⇌ 8-Amino-7-oxononanoate + acyl carrier protein + CO2 in the cytosol. 8-amino-7-oxononanoate synthase (pimeloyl-ACP) (EC 2.3.1.47), encoded by 321955.3.peg.88.
- Holocarboxylase (biotin covalent bound to Lys residue of apoC) + ATP + Bicarbonate → ADP + Carboxybiotin-carboxyl-carrier protein + H+ + phosphate in the cytosol. biotin-carboxyl-carrier-protein:carbon-dioxide ligase (ADP-forming), encoded by unknown genes and (g.878.peg.2198 or g.878.peg.426) and (g.878.peg.426 or g.878.peg.2198).
- Biocytin + H2O → Biotin + L-lysinium(1+) in the cytosol. Biotinidase (Biotin) (EC 3.5.1.12), encoded by g.878.peg.633 or g.878.peg.605 or g.878.peg.727.